Reactions with no subsystem in Beijerinckia indica subsp. indica ATCC 9039 (part 1 of 2)
Subsystem of KBase model GCF_000019845.1, a genome-scale metabolic model of Beijerinckia indica subsp. indica ATCC 9039. It holds 206 reactions and 190 genes.

- ATP + CoA + fa6 => PPi + AMP + fa6coa in the cytosol. FACOAL160(ISO) (EC 6.2.1.3), encoded by BIND_RS08910 and BIND_RS17440 and BIND_RS09585 and BIND_RS13060.
- fa6coa + 1-isohexadecanoyl-sn-glycerol 3-phosphate => CoA + H+ + 1,2-diisohexadecanoyl-sn-glycerol 3-phosphate in the cytosol. isohexadecanoyl-1-acylglycerol-3-phosphate O-acyltransferase (EC 2.3.1.51), encoded by BIND_RS18110 and BIND_RS18460 and BIND_RS04335.
- CTP + 1,2-diisohexadecanoyl-sn-glycerol 3-phosphate <=> PPi + H+ + CDP-1,2-diisohexadecanoylglycerol in the cytosol. isohexadecanoyl-phosphatidate cytidylyltransferase (EC 2.7.7.41), encoded by BIND_RS01515.
- L-Serine + CDP-1,2-diisohexadecanoylglycerol => CMP + 2 H+ + Diisohexadecanoylphosphatidylserine in the cytosol. isohexadecanoyl-CDPdiacylglycerol-serine O-phosphatidyltransferase (EC 2.7.8.8), encoded by BIND_RS08505.
- 2 H+ + Diisohexadecanoylphosphatidylserine <=> CO2 + Diisohexadecanoylphosphatidylethanolamine in the cytosol. isohexadecanoyl-phosphatidylserine decarboxylase (EC 4.1.1.65), encoded by BIND_RS08510.
- Glycerol-3-phosphate + CDP-1,2-diisohexadecanoylglycerol <=> CMP + Diisohexadecanoylphosphatidylglycerophosphate in the cytosol. isohexadecanoyl-CDPdiacylglycerol:sn-glycerol-3-phosphate 3-phosphatidyltransferase (EC 2.7.8.5), encoded by BIND_RS08680 and BIND_RS06570.
- Glycerol-3-phosphate + fa6coa => CoA + 1-isohexadecanoyl-sn-glycerol 3-phosphate in the cytosol. isohexadecanoyl-glycerol-3-phosphate O-acyltransferase (EC 2.3.1.15), encoded by BIND_RS17355 and BIND_RS17150.
- CoA + 2 H+ + 14-methyl-pentadecanoyl-ACP <=> fa6coa + ACP in the cytosol. 14-methyl-pentadecanoyl-ACP:[acyl-carrier-protein] transferase (EC 2.3.1.0), encoded by BIND_RS11630.
- CoA + Myristoyl-ACP <=> Myristoyl-CoA + ACP in the cytosol. [Acyl-carrier-protein] acetyltransferase, encoded by BIND_RS11630.
- Glycerol-3-phosphate + Myristoyl-CoA => CoA + 1-tetradecanoyl-sn-glycerol 3-phosphate in the cytosol. myristoyl-glycerol-3-phosphate O-acyltransferase (EC 2.3.1.15), encoded by BIND_RS17355 and BIND_RS17150.
- H+ + Myristoyl-CoA + 1-tetradecanoyl-sn-glycerol 3-phosphate => CoA + 1,2-ditetradecanoyl-sn-glycerol 3-phosphate in the cytosol. myristoyl-1-acylglycerol-3-phosphate O-acyltransferase (EC 2.3.1.51), encoded by BIND_RS18110 and BIND_RS18460 and BIND_RS04335.
- CoA + H+ + Octodecanoyl-ACP <=> strcoa + ACP in the cytosol. stearyl-ACP:[acyl-carrier-protein] transferase (EC 2.3.1.3), encoded by BIND_RS11630.
- H+ + strcoa + 1-octadecanoyl-sn-glycerol 3-phosphate => CoA + 1,2-dioctadecanoyl-sn-glycerol 3-phosphate in the cytosol. stearoyl-1-acylglycerol-3-phosphate O-acyltransferase (EC 2.3.1.51), encoded by BIND_RS18110 and BIND_RS18460 and BIND_RS04335.
- CoA + 2 H+ + 13-methyl-tetra-decanoyl-ACP <=> fa3coa + ACP in the cytosol. 13-methyl-tetra-decanoyl-ACP:[acyl-carrier-protein] transferase (EC 2.3.1.0), encoded by BIND_RS11630.
- Glycerol-3-phosphate + fa3coa => CoA + 1-isopentadecanoyl-sn-glycerol 3-phosphate in the cytosol. isopentadecanoyl-glycerol-3-phosphate O-acyltransferase (EC 2.3.1.15), encoded by BIND_RS17355 and BIND_RS17150.
- fa3coa + 1-isopentadecanoyl-sn-glycerol 3-phosphate => CoA + H+ + 1,2-diisopentadecanoyl-sn-glycerol 3-phosphate in the cytosol. isopentadecanoyl-1-acylglycerol-3-phosphate O-acyltransferase (EC 2.3.1.51), encoded by BIND_RS18110 and BIND_RS18460 and BIND_RS04335.
- CTP + 1,2-diisopentadecanoyl-sn-glycerol 3-phosphate <=> PPi + H+ + CDP-1,2-diisopentadecanoylglycerol in the cytosol. isopentadecanoyl-phosphatidate cytidylyltransferase (EC 2.7.7.41), encoded by BIND_RS01515.
- Glycerol-3-phosphate + CDP-1,2-diisopentadecanoylglycerol <=> CMP + Diisopentadecanoylphosphatidylglycerophosphate in the cytosol. isopentadecanoyl-CDPdiacylglycerol:sn-glycerol-3-phosphate 3-phosphatidyltransferase (EC 2.7.8.5), encoded by BIND_RS08680 and BIND_RS06570.
- L-Serine + CDP-1,2-diisopentadecanoylglycerol => CMP + 2 H+ + Diisopentadecanoylphosphatidylserine in the cytosol. isopentadecanoyl-CDPdiacylglycerol-serine O-phosphatidyltransferase (EC 2.7.8.8), encoded by BIND_RS08505.
- 2 H+ + Diisopentadecanoylphosphatidylserine <=> CO2 + Diisopentadecanoylphosphatidylethanolamine in the cytosol. isopentadecanoyl-phosphatidylserine decarboxylase (EC 4.1.1.65), encoded by BIND_RS08510.
- 2-Methylbutyryl-CoA + ACP <=> CoA + H+ + 2-methylbutyryl-ACP in the cytosol. 2-methylbutanoyl-CoA:[acyl-carrier-protein] transferase (EC 2.3.1.0), encoded by BIND_RS11630.
- Malonyl-acyl-carrierprotein- + 2-methylbutyryl-ACP => CO2 + ACP + 4-methyl-3-oxo-hexanoyl-ACP in the cytosol. 4-methyl-3-oxo-hexanoyl-ACP:malonyl-[acyl-carrier-protein] C-acyltransferase (decarboxylating) (EC 2.3.1.0), encoded by BIND_RS17145 and BIND_RS11610 and BIND_RS15275 and BIND_RS17720 and BIND_RS12930.
- Isobutyryl-CoA + ACP <=> CoA + H+ + isobutyryl-ACP in the cytosol. 2-methylpropionyl-CoA:[acyl-carrier-protein] transferase (EC 2.3.1.0), encoded by BIND_RS11630.
- Malonyl-acyl-carrierprotein- + isobutyryl-ACP => CO2 + ACP + 4-methyl-3-oxo-pentanoyl-ACP in the cytosol. 2-methylpropionyl-ACP:malonyl-[acyl-carrier-protein] C-acyltransferase (decarboxylating) (EC 2.3.1.0), encoded by BIND_RS17145 and BIND_RS11610 and BIND_RS15275 and BIND_RS17720 and BIND_RS12930.
- CoA + 2 H+ + 14-methyl-hexa-decanoyl-ACP <=> fa12coa + ACP in the cytosol. 14-methyl-hexa-decanoyl-ACP:[acyl-carrier-protein] transferase (EC 2.3.1.0), encoded by BIND_RS11630.
- fa12coa + 1-anteisoheptadecanoyl-sn-glycerol 3-phosphate => CoA + H+ + 1,2-dianteisoheptadecanoyl-sn-glycerol 3-phosphate in the cytosol. anteisoheptadecanoyl-1-acylglycerol-3-phosphate O-acyltransferase (EC 2.3.1.51), encoded by BIND_RS18110 and BIND_RS18460 and BIND_RS04335.
- CTP + 1,2-dianteisoheptadecanoyl-sn-glycerol 3-phosphate <=> PPi + H+ + CDP-1,2-dianteisoheptadecanoylglycerol in the cytosol. anteisoheptadecanoyl-phosphatidate cytidylyltransferase (EC 2.7.7.41), encoded by BIND_RS01515.
- L-Serine + CDP-1,2-dianteisoheptadecanoylglycerol => CMP + 2 H+ + Dianteisoheptadecanoylphosphatidylserine in the cytosol. anteisoheptadecanoyl-CDPdiacylglycerol-serine O-phosphatidyltransferase (EC 2.7.8.8), encoded by BIND_RS08505.
- 2 H+ + Dianteisoheptadecanoylphosphatidylserine <=> CO2 + Dianteisoheptadecanoylphosphatidylethanolamine in the cytosol. anteisoheptadecanoyl-phosphatidylserine decarboxylase (EC 4.1.1.65), encoded by BIND_RS08510.
- 35.5403 H2O + 40.1102 ATP + 0.00309647 NAD + 0.00309647 NADP + 0.00309647 CoA + 0.00309647 FAD + 0.00309647 Pyridoxal phosphate + 0.00309647 S-Adenosyl-L-methionine + 0.219088 L-Glutamate + 0.00309647 Heme + 0.00309647 Mn2+ + 0.50987 Glycine + 0.00309647 Zn2+ + 0.427934 L-Alanine + 0.135407 GTP + 0.285438 L-Lysine + 0.200831 L-Aspartate + 0.00309647 GSH + 0.00309647 Sulfate + 0.246697 L-Arginine + 0.0841036 CTP + 0.219088 L-Glutamine + 0.179456 L-Serine + 0.00309647 TPP + 0.00309647 Cu2+ + 0.127801 L-Methionine + 0.0908319 UTP + 0.00309647 Ca2+ + 0.0472019 L-Tryptophan + 0.154519 L-Phenylalanine + 0.120677 L-Tyrosine + 0.0761465 L-Cysteine + 0.00309647 Tetrahydrofolate + 0.00309647 Cl- + 0.375389 L-Leucine + 0.0137768 dATP + 0.00309647 Putrescine + 0.0792636 L-Histidine + 0.184355 L-Proline + 0.200831 L-Asparagine + 0.00309647 Co2+ + 0.352233 L-Valine + 0.211073 L-Threonine + 0.00309647 Calomide + 0.00309647 10-Formyltetrahydrofolate + 0.00309647 K+ + 0.00309647 Riboflavin + 0.0182622 dGTP + 0.00309647 Mg + 0.00309647 Spermidine + 0.241799 L-Isoleucine + 0.00309647 5-Methyltetrahydrofolate + 0.0182622 dCTP + 0.0137768 TTP + 0.00309647 Siroheme + 0.0250106 Bactoprenyl diphosphate + 0.00309647 Fe2+ + 0.00309647 fe3 + 0.00309647 ACP + 0.00309647 2-Demethylmenaquinone 8 + 0.0250106 core oligosaccharide lipid A + 0.00309647 Menaquinone 8 + 0.010648 phosphatidylethanolamine dioctadecanoyl + 0.010648 Phosphatidylglycerol dioctadecanoyl + 0.00309647 Ubiquinone-8 + 0.0250106 Peptidoglycan polymer (n subunits) + 0.010648 Diisoheptadecanoylphosphatidylethanolamine + 0.010648 Dianteisoheptadecanoylphosphatidylethanolamine + 0.010648 Diisoheptadecanoylphosphatidylglycerol + 0.010648 Dianteisoheptadecanoylphosphatidylglycerol + 0.010648 Stearoylcardiolipin (B. subtilis) + 0.010648 Isoheptadecanoylcardiolipin (B. subtilis) + 0.010648 Anteisoheptadecanoylcardiolipin (B. subtilis) + Protein biosynthesis + DNA replication + RNA transcription => 40 ADP + 39.9969 Phosphate + 0.484596 PPi + 40 H+ + 0.00309647 Dimethylbenzimidazole + 0.00309647 Cobinamide + Biomass + 0.00309647 apo-ACP + 0.0250106 Peptidoglycan polymer (n-1 subunits) in the cytosol. GramNegativeBiomass auto biomass, no gene assigned.
- Prenol-45n teichoic acid-glucose substituted + Peptidoglycan polymer (n-1 subunits) <=> H+ + Undecaprenylphosphate + glycerol teichoic acid (n=45), linked, glucose substituted in the cytosol. Teichoic acid (glucose substituted) export (EC 3.6.3.40), encoded by BIND_RS03030.
- Prenol-45n teichoic acid + Peptidoglycan polymer (n-1 subunits) <=> H+ + Undecaprenylphosphate + glycerol teichoic acid (n=45), linked, unsubstituted in the cytosol. Teichoic acid (unsubstituted) export (EC 3.6.3.40), encoded by BIND_RS03030.
- Prenol-45n teichoic acid-alanine substituted + Peptidoglycan polymer (n-1 subunits) <=> H+ + Undecaprenylphosphate + glycerol teichoic acid (n=45), linked, D-ala substituted in the cytosol. Teichoic acid (D-alanine substituted) export (EC 3.6.3.40), encoded by BIND_RS03030.
- Undecaprenyl-diphospho-N-acetylmuramoyl--N-acetylglucosamine-L-ala-D-glu-meso-2-6-diaminopimeloyl-D-ala-D-ala + Peptidoglycan polymer (n-1 subunits) <=> Bactoprenyl diphosphate + Peptidoglycan polymer (n subunits) in the cytosol. Peptidoglycan subunit synthesis, encoded by BIND_RS03095 and BIND_RS04750 and BIND_RS15430 and BIND_RS08245.
- Glycerol-3-phosphate + CDP-1,2-dianteisoheptadecanoylglycerol <=> CMP + Dianteisoheptadecanoylphosphatidylglycerophosphate in the cytosol. anteisoheptadecanoyl-CDPdiacylglycerol:sn-glycerol-3-phosphate 3-phosphatidyltransferase (EC 2.7.8.5), encoded by BIND_RS06570 and BIND_RS08680.
- H2O + Dianteisoheptadecanoylphosphatidylglycerophosphate => Phosphate + H+ + Dianteisoheptadecanoylphosphatidylglycerol in the cytosol. anteisoheptadecanoyl-Phosphatidylglycerophosphate phosphohydrolase (EC 3.1.3.27), no gene assigned.
- 2 Dianteisoheptadecanoylphosphatidylglycerol => Glycerol + Anteisoheptadecanoylcardiolipin (B. subtilis) in the cytosol. anteisoheptadecanoyl-cardiolipin synthase, no gene assigned.
- Glycerol-3-phosphate + fa12coa => CoA + 1-anteisoheptadecanoyl-sn-glycerol 3-phosphate in the cytosol. anteisoheptadecanoyl-glycerol-3-phosphate O-acyltransferase (EC 2.3.1.15), encoded by BIND_RS17355 and BIND_RS17150.
- CoA + 2 H+ + 12-methyl-tetra-decanoyl-ACP <=> fa4coa + ACP in the cytosol. 12-methyl-tetra-decanoyl-ACP:[acyl-carrier-protein] transferase (EC 2.3.1.0), encoded by BIND_RS11630.
- Glycerol-3-phosphate + fa4coa => CoA + 1-anteisopentadecanoyl-sn-glycerol 3-phosphate in the cytosol. anteisopentadecanoyl-glycerol-3-phosphate O-acyltransferase (EC 2.3.1.15), encoded by BIND_RS17355 and BIND_RS17150.
- fa4coa + 1-anteisopentadecanoyl-sn-glycerol 3-phosphate => CoA + H+ + 1,2-dianteisopentadecanoyl-sn-glycerol 3-phosphate in the cytosol. anteisopentadecanoyl-1-acylglycerol-3-phosphate O-acyltransferase (EC 2.3.1.51), encoded by BIND_RS18110 and BIND_RS18460 and BIND_RS04335.
- CTP + 1,2-dianteisopentadecanoyl-sn-glycerol 3-phosphate <=> PPi + H+ + CDP-1,2-dianteisopentadecanoylglycerol in the cytosol. anteisopentadecanoyl-phosphatidate cytidylyltransferase (EC 2.7.7.41), encoded by BIND_RS01515.
- L-Serine + CDP-1,2-dianteisopentadecanoylglycerol => CMP + 2 H+ + Dianteisopentadecanoylphosphatidylserine in the cytosol. anteisopentadecanoyl-CDPdiacylglycerol-serine O-phosphatidyltransferase (EC 2.7.8.8), encoded by BIND_RS08505.
- 2 H+ + Dianteisopentadecanoylphosphatidylserine <=> CO2 + Dianteisopentadecanoylphosphatidylethanolamine in the cytosol. anteisopentadecanoyl-phosphatidylserine decarboxylase (EC 4.1.1.65), encoded by BIND_RS08510.
- Glycerol-3-phosphate + CDP-1,2-dianteisopentadecanoylglycerol <=> CMP + Dianteisopentadecanoylphosphatidylglycerophosphate in the cytosol. anteisopentadecanoyl-CDPdiacylglycerol:sn-glycerol-3-phosphate 3-phosphatidyltransferase (EC 2.7.8.5), encoded by BIND_RS08680 and BIND_RS06570.
- CoA + 2 H+ + 12-methyl-tridecanoyl-ACP <=> fa1coa + ACP in the cytosol. 12-methyl-tridecanoyl-ACP:[acyl-carrier-protein] transferase (EC 2.3.1.0), encoded by BIND_RS11630.
- fa1coa + 1-isotetradecanoyl-sn-glycerol 3-phosphate => CoA + H+ + 1,2-diisotetradecanoyl-sn-glycerol 3-phosphate in the cytosol. isotetradecanoyl-1-acylglycerol-3-phosphate O-acyltransferase (EC 2.3.1.51), encoded by BIND_RS18110 and BIND_RS18460 and BIND_RS04335.
- CTP + 1,2-diisotetradecanoyl-sn-glycerol 3-phosphate <=> PPi + H+ + CDP-1,2-diisotetradecanoylglycerol in the cytosol. isotetradecanoyl-phosphatidate cytidylyltransferase (EC 2.7.7.41), encoded by BIND_RS01515.
- L-Serine + CDP-1,2-diisotetradecanoylglycerol => CMP + 2 H+ + Diisotetradecanoylphosphatidylserine in the cytosol. isotetradecanoyl-CDPdiacylglycerol-serine O-phosphatidyltransferase (EC 2.7.8.8), encoded by BIND_RS08505.
- 2 H+ + Diisotetradecanoylphosphatidylserine <=> CO2 + Diisotetradecanoylphosphatidylethanolamine in the cytosol. isotetradecanoyl-phosphatidylserine decarboxylase (EC 4.1.1.65), encoded by BIND_RS08510.
- Glycerol-3-phosphate + CDP-1,2-diisotetradecanoylglycerol <=> CMP + Diisotetradecanoylphosphatidylglycerophosphate in the cytosol. isotetradecanoyl-CDPdiacylglycerol:sn-glycerol-3-phosphate 3-phosphatidyltransferase (EC 2.7.8.5), encoded by BIND_RS08680 and BIND_RS06570.
- Glycerol-3-phosphate + fa1coa => CoA + 1-isotetradecanoyl-sn-glycerol 3-phosphate in the cytosol. isotetradecanoyl-glycerol-3-phosphate O-acyltransferase (EC 2.3.1.15), encoded by BIND_RS17355 and BIND_RS17150.
- CoA + 2 H+ + 15-methyl-hexa-decanoyl-ACP <=> fa11coa + ACP in the cytosol. 15-methyl-hexa-decanoyl-ACP:[acyl-carrier-protein] transferase (EC 2.3.1.0), encoded by BIND_RS11630.
- Glycerol-3-phosphate + fa11coa => CoA + 1-isoheptadecanoyl-sn-glycerol 3-phosphate in the cytosol. isoheptadecanoyl-glycerol-3-phosphate O-acyltransferase (EC 2.3.1.15), encoded by BIND_RS17355 and BIND_RS17150.
- fa11coa + 1-isoheptadecanoyl-sn-glycerol 3-phosphate => CoA + H+ + 1,2-diisoheptadecanoyl-sn-glycerol 3-phosphate in the cytosol. isoheptadecanoyl-1-acylglycerol-3-phosphate O-acyltransferase (EC 2.3.1.51), encoded by BIND_RS18110 and BIND_RS18460 and BIND_RS04335.
- CTP + 1,2-diisoheptadecanoyl-sn-glycerol 3-phosphate <=> PPi + H+ + CDP-1,2-diisoheptadecanoylglycerol in the cytosol. isoheptadecanoyl-phosphatidate cytidylyltransferase (EC 2.7.7.41), encoded by BIND_RS01515.
- L-Serine + CDP-1,2-diisoheptadecanoylglycerol => CMP + 2 H+ + Diisoheptadecanoylphosphatidylserine in the cytosol. isoheptadecanoyl-CDPdiacylglycerol-serine O-phosphatidyltransferase (EC 2.7.8.8), encoded by BIND_RS08505.
- 2 H+ + Diisoheptadecanoylphosphatidylserine <=> CO2 + Diisoheptadecanoylphosphatidylethanolamine in the cytosol. isoheptadecanoyl-phosphatidylserine decarboxylase (EC 4.1.1.65), encoded by BIND_RS08510.
- Glycerol-3-phosphate + CDP-1,2-diisoheptadecanoylglycerol <=> CMP + Diisoheptadecanoylphosphatidylglycerophosphate in the cytosol. isoheptadecanoyl-CDPdiacylglycerol:sn-glycerol-3-phosphate 3-phosphatidyltransferase (EC 2.7.8.5), encoded by BIND_RS08680 and BIND_RS06570.
- H2O + Diisoheptadecanoylphosphatidylglycerophosphate => Phosphate + H+ + Diisoheptadecanoylphosphatidylglycerol in the cytosol. isoheptadecanoyl-Phosphatidylglycerophosphate phosphohydrolase (EC 3.1.3.27), no gene assigned.
- 2 Diisoheptadecanoylphosphatidylglycerol => Glycerol + Isoheptadecanoylcardiolipin (B. subtilis) in the cytosol. isoheptadecanoyl-cardiolipin synthase, no gene assigned.
- Isovaleryl-CoA + ACP <=> CoA + H+ + isovaleryl-ACP in the cytosol. 3-methylbutanoyl-CoA:[acyl-carrier-protein] transferase (EC 2.3.1.0), encoded by BIND_RS11630.
- Malonyl-acyl-carrierprotein- + isovaleryl-ACP => CO2 + ACP + 5-methyl-3-oxo-hexanoyl-ACP in the cytosol. 3-methylbutanoyl-ACP:malonyl-[acyl-carrier-protein] C-acyltransferase (decarboxylating) (EC 2.3.1.0), encoded by BIND_RS17145 and BIND_RS11610 and BIND_RS15275 and BIND_RS17720 and BIND_RS12930.
- NADPH + H+ + 5-methyl-3-oxo-hexanoyl-ACP <=> NADP + 5-methyl-3-hydroxy-hexanoyl-ACP in the cytosol. 5-methyl-3-oxo-hexanoyl-ACP:NADP+ oxidoreductase (EC 1.1.1.0), encoded by BIND_RS00190 and BIND_RS11625 and BIND_RS07515 and BIND_RS15025 and BIND_RS10555 and BIND_RS14585 and BIND_RS06475 and BIND_RS07390 and BIND_RS11820.
- 5-methyl-3-hydroxy-hexanoyl-ACP => H2O + 5-methyl-trans-hex-2-enoyl-ACP in the cytosol. 5-methyl-3-hydroxy-hexanoyl-ACP hydro-lyase (EC 4.2.1.0), no gene assigned.
- NADH + H+ + 5-methyl-trans-hex-2-enoyl-ACP => NAD + 5-methyl-hexanoyl-ACP in the cytosol. 5-methyl-trans-hex-2-enoyl-ACP:NAD+ oxidoreductase (A-specific) (EC 1.3.1.0), encoded by BIND_RS05600 and BIND_RS01680 and BIND_RS01005.
- Malonyl-acyl-carrierprotein- + 5-methyl-hexanoyl-ACP => CO2 + ACP + 7-methyl-3-oxo-octanoyl-ACP in the cytosol. 5-methyl-hexanoyl-ACP:malonyl-[acyl-carrier-protein] C-acyltransferase (decarboxylating) (EC 2.3.1.0), encoded by BIND_RS17145 and BIND_RS11610 and BIND_RS15275 and BIND_RS17720 and BIND_RS12930.
- NADPH + H+ + 7-methyl-3-oxo-octanoyl-ACP <=> NADP + 7-methyl-3-hydroxy-octanoyl-ACP in the cytosol. 7-methyl-3-oxo-octanoyl-ACP:NADP+ oxidoreductase (EC 1.1.1.0), encoded by BIND_RS00190 and BIND_RS11625 and BIND_RS07515 and BIND_RS15025 and BIND_RS10555 and BIND_RS14585 and BIND_RS06475 and BIND_RS07390 and BIND_RS11820.
- 7-methyl-3-hydroxy-octanoyl-ACP => H2O + 7-methyl-trans-oct-2-enoyl-ACP in the cytosol. 7-methyl-3-hydroxy-octanoyl-ACP hydro-lyase (EC 4.2.1.0), no gene assigned.
- NADH + H+ + 7-methyl-trans-oct-2-enoyl-ACP => NAD + 7-methyl-octanoyl-ACP in the cytosol. 7-methyl-trans-oct-2-enoyl-ACP:NAD+ oxidoreductase (A-specific) (EC 1.3.1.0), encoded by BIND_RS05600 and BIND_RS01680 and BIND_RS01005.
- Malonyl-acyl-carrierprotein- + 7-methyl-octanoyl-ACP => CO2 + ACP + 9-methyl-3-oxo-decanoyl-ACP in the cytosol. 7-methyl-octanoyl-ACP:malonyl-[acyl-carrier-protein] C-acyltransferase (decarboxylating) (EC 2.3.1.0), encoded by BIND_RS17145 and BIND_RS11610 and BIND_RS15275 and BIND_RS17720 and BIND_RS12930.
- NADPH + H+ + 9-methyl-3-oxo-decanoyl-ACP <=> NADP + 9-methyl-3-hydroxy-decanoyl-ACP in the cytosol. 9-methyl-3-oxo-decanoyl-ACP:NADP+ oxidoreductase (EC 1.1.1.0), encoded by BIND_RS00190 and BIND_RS11625 and BIND_RS07515 and BIND_RS15025 and BIND_RS10555 and BIND_RS14585 and BIND_RS06475 and BIND_RS07390 and BIND_RS11820.
- 9-methyl-3-hydroxy-decanoyl-ACP => H2O + 9-methyl-trans-dec-2-enoyl-ACP in the cytosol. 9-methyl-3-hydroxy-decanoyl-ACP hydro-lyase (EC 4.2.1.0), no gene assigned.
- NADH + H+ + 9-methyl-trans-dec-2-enoyl-ACP => NAD + 9-methyl-decanoyl-ACP in the cytosol. 9-methyl-trans-dec-2-enoyl-ACP:NAD+ oxidoreductase (A-specific) (EC 1.3.1.0), encoded by BIND_RS05600 and BIND_RS01680 and BIND_RS01005.
- Malonyl-acyl-carrierprotein- + 9-methyl-decanoyl-ACP => CO2 + ACP + 11-methyl-3-oxo-dodecanoyl-ACP in the cytosol. 9-methyl-decanoyl-ACP:malonyl-[acyl-carrier-protein] C-acyltransferase (decarboxylating) (EC 2.3.1.0), encoded by BIND_RS17145 and BIND_RS11610 and BIND_RS15275 and BIND_RS17720 and BIND_RS12930.
- NADPH + H+ + 11-methyl-3-oxo-dodecanoyl-ACP <=> NADP + 11-methyl-3-hydroxy-dodecanoyl-ACP in the cytosol. 11-methyl-3-oxo-dodecanoyl-ACP:NADP+ oxidoreductase (EC 1.1.1.0), encoded by BIND_RS00190 and BIND_RS11625 and BIND_RS07515 and BIND_RS15025 and BIND_RS10555 and BIND_RS14585 and BIND_RS06475 and BIND_RS07390 and BIND_RS11820.
- 11-methyl-3-hydroxy-dodecanoyl-ACP => H2O + 11-methyl-trans-dodec-2-enoyl-ACP in the cytosol. 11-methyl-3-hydroxy-dodecanoyl-ACP hydro-lyase (EC 4.2.1.0), no gene assigned.
- NADH + H+ + 11-methyl-trans-dodec-2-enoyl-ACP => NAD + 11-methyl-dodecanoyl-ACP in the cytosol. 11-methyl-trans-dodec-2-enoyl-ACP:NAD+ oxidoreductase (A-specific) (EC 1.3.1.0), encoded by BIND_RS05600 and BIND_RS01680 and BIND_RS01005.
- Malonyl-acyl-carrierprotein- + 11-methyl-dodecanoyl-ACP => CO2 + ACP + 13-methyl-3-oxo-tetra-decanoyl-ACP in the cytosol. 11-methyl-dodecanoyl-ACP:malonyl-[acyl-carrier-protein] C-acyltransferase (decarboxylating) (EC 2.3.1.0), encoded by BIND_RS17145 and BIND_RS11610 and BIND_RS15275 and BIND_RS17720 and BIND_RS12930.
- NADPH + H+ + 13-methyl-3-oxo-tetra-decanoyl-ACP <=> NADP + 13-methyl-3-hydroxy-tetra-decanoyl-ACP in the cytosol. 13-methyl-3-oxo-tetra-decanoyl-ACP:NADP+ oxidoreductase (EC 1.1.1.0), encoded by BIND_RS00190 and BIND_RS11625 and BIND_RS07515 and BIND_RS15025 and BIND_RS10555 and BIND_RS14585 and BIND_RS06475 and BIND_RS07390 and BIND_RS11820.
- 13-methyl-3-hydroxy-tetra-decanoyl-ACP => H2O + 13-methyl-trans-tetra-dec-2-enoyl-ACP in the cytosol. 13-methyl-3-hydroxy-tetra-decanoyl-ACP hydro-lyase (EC 4.2.1.0), no gene assigned.
- NADH + H+ + 13-methyl-trans-tetra-dec-2-enoyl-ACP => NAD + 13-methyl-tetra-decanoyl-ACP in the cytosol. 13-methyl-trans-tetra-dec-2-enoyl-ACP:NAD+ oxidoreductase (A-specific) (EC 1.3.1.0), encoded by BIND_RS05600 and BIND_RS01680 and BIND_RS01005.
- Malonyl-acyl-carrierprotein- + 13-methyl-tetra-decanoyl-ACP => CO2 + ACP + 15-methyl-3-oxo-hexa-decanoyl-ACP in the cytosol. 13-methyl-tetra-decanoyl-ACP:malonyl-[acyl-carrier-protein] C-acyltransferase (decarboxylating) (EC 2.3.1.0), encoded by BIND_RS17145 and BIND_RS11610 and BIND_RS15275 and BIND_RS17720 and BIND_RS12930.
- NADPH + H+ + 15-methyl-3-oxo-hexa-decanoyl-ACP <=> NADP + 15-methyl-3-hydroxy-hexa-decanoyl-ACP in the cytosol. 15-methyl-3-oxo-hexa-decanoyl-ACP:NADP+ oxidoreductase (EC 1.1.1.0), encoded by BIND_RS00190 and BIND_RS11625 and BIND_RS07515 and BIND_RS15025 and BIND_RS10555 and BIND_RS14585 and BIND_RS06475 and BIND_RS07390 and BIND_RS11820.
- 15-methyl-3-hydroxy-hexa-decanoyl-ACP => H2O + 15-methyl-trans-hexa-dec-2-enoyl-ACP in the cytosol. 15-methyl-3-hydroxy-hexa-decanoyl-ACP hydro-lyase (EC 4.2.1.0), no gene assigned.
- NADH + H+ + 15-methyl-trans-hexa-dec-2-enoyl-ACP => NAD + 15-methyl-hexa-decanoyl-ACP in the cytosol. 15-methyl-trans-hexa-dec-2-enoyl-ACP:NAD+ oxidoreductase (A-specific) (EC 1.3.1.0), encoded by BIND_RS05600 and BIND_RS01680 and BIND_RS01005.
- NADPH + H+ + 4-methyl-3-oxo-pentanoyl-ACP <=> NADP + 4-methyl-3-hydroxy-pentanoyl-ACP in the cytosol. 4-methyl-3-oxo-pentanoyl-ACP:NADP+ oxidoreductase (EC 1.1.1.0), encoded by BIND_RS00190 and BIND_RS11625 and BIND_RS07515 and BIND_RS15025 and BIND_RS10555 and BIND_RS14585 and BIND_RS06475 and BIND_RS07390 and BIND_RS11820.
- NADPH + H+ + 4-methyl-3-oxo-hexanoyl-ACP <=> NADP + 4-methyl-3-hydroxy-hexanoyl-ACP in the cytosol. 4-methyl-3-oxo-hexanoyl-ACP:NADP+ oxidoreductase (EC 1.1.1.0), encoded by BIND_RS00190 and BIND_RS11625 and BIND_RS07515 and BIND_RS15025 and BIND_RS10555 and BIND_RS14585 and BIND_RS06475 and BIND_RS07390 and BIND_RS11820.
- 4-methyl-3-hydroxy-hexanoyl-ACP => H2O + 4-methyl-trans-hex-2-enoyl-ACP in the cytosol. 4-methyl-3-hydroxy-hexanoyl-ACP hydro-lyase (EC 4.2.1.0), no gene assigned.
- NADH + H+ + 4-methyl-trans-hex-2-enoyl-ACP => NAD + 4-methyl-hexanoyl-ACP in the cytosol. 4-methyl-trans-hex-2-enoyl-ACP:NAD+ oxidoreductase (A-specific) (EC 1.3.1.0), encoded by BIND_RS05600 and BIND_RS01680 and BIND_RS01005.
- Malonyl-acyl-carrierprotein- + 4-methyl-hexanoyl-ACP => CO2 + ACP + 6-methyl-3-oxo-octanoyl-ACP in the cytosol. 4-methyl-hexanoyl-ACP:malonyl-[acyl-carrier-protein] C-acyltransferase (decarboxylating) (EC 2.3.1.0), encoded by BIND_RS17145 and BIND_RS11610 and BIND_RS15275 and BIND_RS17720 and BIND_RS12930.
- NADPH + H+ + 6-methyl-3-oxo-octanoyl-ACP <=> NADP + 6-methyl-3-hydroxy-octanoyl-ACP in the cytosol. 6-methyl-3-oxo-octanoyl-ACP:NADP+ oxidoreductase (EC 1.1.1.0), encoded by BIND_RS00190 and BIND_RS11625 and BIND_RS07515 and BIND_RS15025 and BIND_RS10555 and BIND_RS14585 and BIND_RS06475 and BIND_RS07390 and BIND_RS11820.
- 6-methyl-3-hydroxy-octanoyl-ACP => H2O + 6-methyl-trans-oct-2-enoyl-ACP in the cytosol. 6-methyl-3-hydroxy-octanoyl-ACP hydro-lyase (EC 4.2.1.0), no gene assigned.
- NADH + H+ + 6-methyl-trans-oct-2-enoyl-ACP => NAD + 6-methyl-octanoyl-ACP in the cytosol. 6-methyl-trans-oct-2-enoyl-ACP:NAD+ oxidoreductase (A-specific) (EC 1.3.1.0), encoded by BIND_RS05600 and BIND_RS01680 and BIND_RS01005.
- Malonyl-acyl-carrierprotein- + 6-methyl-octanoyl-ACP => CO2 + ACP + 8-methyl-3-oxo-decanoyl-ACP in the cytosol. 6-methyl-octanoyl-ACP:malonyl-[acyl-carrier-protein] C-acyltransferase (decarboxylating) (EC 2.3.1.0), encoded by BIND_RS17145 and BIND_RS11610 and BIND_RS15275 and BIND_RS17720 and BIND_RS12930.
- NADPH + H+ + 8-methyl-3-oxo-decanoyl-ACP <=> NADP + 8-methyl-3-hydroxy-decanoyl-ACP in the cytosol. 8-methyl-3-oxo-decanoyl-ACP:NADP+ oxidoreductase (EC 1.1.1.0), encoded by BIND_RS00190 and BIND_RS11625 and BIND_RS07515 and BIND_RS15025 and BIND_RS10555 and BIND_RS14585 and BIND_RS06475 and BIND_RS07390 and BIND_RS11820.